# Nucleotide metabolism - Micromonospora sp. HM134
KEGG pathway mich01232
Organism: Micromonospora sp. HM134 (Prokaryotes > Bacteria > Actinomycetota > Micromonospora)
Derived from the reference map by orthology, which does not show that the pathway is active here.
Class: Pathway map

Deoxyribonucleotide biosynthesis, ADP/GDP/CDP/UDP => dATP/dGTP/dCTP/dUTP (module M00053, complete in this genome):
Step 1: ADP => dADP. dADP + Thioredoxin disulfide + H2O <=> Thioredoxin + ADP (R02017, EC 1.17.4.1). Catalysed by ribonucleoside-diphosphate reductase alpha chain: FJK98_08225, FJK98_13740; ribonucleoside-diphosphate reductase beta chain: FJK98_12975, FJK98_13735.
Step 2: dADP <=> dATP. ATP + dADP <=> ADP + dATP (R01137, EC 2.7.4.6). Catalysed by nucleoside-diphosphate kinase: FJK98_25910.
Step 3: New starting compound: GDP => dGDP. dGDP + Thioredoxin disulfide + H2O <=> GDP + Thioredoxin (R02019, EC 1.17.4.1). Catalysed by ribonucleoside-diphosphate reductase alpha chain: FJK98_08225, FJK98_13740; ribonucleoside-diphosphate reductase beta chain: FJK98_12975, FJK98_13735.
Step 4: dGDP <=> dGTP. ATP + dGDP <=> ADP + dGTP (R01857, EC 2.7.4.6). Catalysed by nucleoside-diphosphate kinase: FJK98_25910.
Step 5: New starting compound: CDP => dCDP. dCDP + Thioredoxin disulfide + H2O <=> Thioredoxin + CDP (R02024, EC 1.17.4.1). Catalysed by ribonucleoside-diphosphate reductase alpha chain: FJK98_08225, FJK98_13740; ribonucleoside-diphosphate reductase beta chain: FJK98_12975, FJK98_13735.
Step 6: dCDP <=> dCTP. ATP + dCDP <=> ADP + dCTP (R02326, EC 2.7.4.6). Catalysed by nucleoside-diphosphate kinase: FJK98_25910.
Step 7: New starting compound: UDP <=> dUDP. dUDP + Thioredoxin disulfide + H2O <=> Thioredoxin + UDP (R02018, EC 1.17.4.1). Catalysed by ribonucleoside-diphosphate reductase alpha chain: FJK98_08225, FJK98_13740; ribonucleoside-diphosphate reductase beta chain: FJK98_12975, FJK98_13735.
Step 8: dUDP <=> dUTP. ATP + dUDP <=> ADP + dUTP (R02331, EC 2.7.4.6). Catalysed by nucleoside-diphosphate kinase: FJK98_25910.

Guanine ribonucleotide biosynthesis, IMP => GDP,GTP (module M00050, complete in this genome):
Step 1: IMP => Xanthosine 5'-phosphate. IMP + NAD+ + H2O <=> Xanthosine 5'-phosphate + NADH + H+ (R01130, EC 1.1.1.205). Catalysed by IMP dehydrogenase: FJK98_28400, guaB (FJK98_28405).
Step 2: Xanthosine 5'-phosphate => GMP. ATP + Xanthosine 5'-phosphate + Ammonia <=> AMP + Diphosphate + GMP (R01230, EC 6.3.5.2). Catalysed by GMP synthase (glutamine-hydrolysing): guaA (FJK98_28380). Alternatively: ATP + Xanthosine 5'-phosphate + L-Glutamine + H2O <=> AMP + Diphosphate + GMP + L-Glutamate (R01231, EC 6.3.5.2). Catalysed by GMP synthase (glutamine-hydrolysing): guaA.
Step 3: GMP <=> GDP. ATP + GMP <=> ADP + GDP (R00332, EC 2.7.4.8). Catalysed by guanylate kinase: FJK98_10975.
Step 4: GDP <=> GTP. ATP + GDP <=> ADP + GTP (R00330, EC 2.7.4.6). Catalysed by nucleoside-diphosphate kinase: FJK98_25910.

Pyrimidine ribonucleotide biosynthesis, UMP => UDP/UTP,CDP/CTP (module M00052, complete in this genome):
Step 1: UMP <=> UDP. ATP + UMP <=> ADP + UDP (R00158, EC 2.7.4.22). Catalysed by uridylate kinase: FJK98_07500.
Step 2: UDP <=> UTP. ATP + UDP <=> ADP + UTP (R00156, EC 2.7.4.6). Catalysed by nucleoside-diphosphate kinase: FJK98_25910.
Step 3: UTP => CTP. ATP + UTP + Ammonia <=> ADP + Orthophosphate + CTP (R00571, EC 6.3.4.2). Catalysed by CTP synthase: FJK98_11390. Alternatively: ATP + UTP + L-Glutamine + H2O <=> ADP + Orthophosphate + CTP + L-Glutamate (R00573, EC 6.3.4.2). Catalysed by CTP synthase: FJK98_11390.
Step 4: CTP <=> CDP. ATP + CDP <=> ADP + CTP (R00570, EC 2.7.4.6). Catalysed by nucleoside-diphosphate kinase: FJK98_25910.

Adenine ribonucleotide biosynthesis, IMP => ADP,ATP (module M00049, complete in this genome):
Step 1: IMP => N6-(1,2-Dicarboxyethyl)-AMP. GTP + IMP + L-Aspartate <=> GDP + Orthophosphate + N6-(1,2-Dicarboxyethyl)-AMP (R01135, EC 6.3.4.4). Catalysed by adenylosuccinate synthase: FJK98_00855, FJK98_00900.
Step 2: N6-(1,2-Dicarboxyethyl)-AMP => AMP. N6-(1,2-Dicarboxyethyl)-AMP <=> Fumarate + AMP (R01083, EC 4.3.2.2). Catalysed by adenylosuccinate lyase: FJK98_00945.
Step 3: AMP <=> ADP. ATP + AMP <=> 2 ADP (R00127, EC 2.7.4.3). Catalysed by adenylate kinase: FJK98_28800.
Step 4: ADP <=> ATP. ATP + NDP <=> ADP + Nucleoside triphosphate (R00331, EC 2.7.4.6). Catalysed by nucleoside-diphosphate kinase: FJK98_25910.

Pyrimidine deoxyribonucleotide biosynthesis, UDP => dTTP (module M00938, partly present):
Step 1: UDP <=> dUDP. Reaction R02018 (FJK98_08225, FJK98_13740, FJK98_12975, FJK98_13735), as in step 7 of module M00053.
Step 2: dUDP <=> dUTP. Reaction R02331 (FJK98_25910), as in step 8 of module M00053.
Step 3: dUTP => dUMP. Reaction R02100. No gene is listed for this step.
Step 4: dUMP => dTMP. 5,10-Methylenetetrahydrofolate + dUMP + NADPH + H+ <=> Tetrahydrofolate + dTMP + NADP+ (R06613, EC 2.1.1.148). Catalysed by thymidylate synthase (FAD): FJK98_07875.
Step 5: dTMP => dTDP. ATP + dTMP <=> ADP + dTDP (R02094, EC 2.7.4.9). Catalysed by dTMP kinase: FJK98_02150, FJK98_22660, FJK98_26560, tmk (FJK98_31740).
Step 6: dTDP <=> dTTP. ATP + dTDP <=> ADP + dTTP (R02093, EC 2.7.4.6). Catalysed by nucleoside-diphosphate kinase: FJK98_25910.

Adenine ribonucleotide degradation, AMP => Urate (module M00958, partly present):
Step 1: AMP => IMP. Reaction R00181. No gene is listed for this step.
Step 2: IMP => Inosine. IMP + H2O <=> Inosine + Orthophosphate (R01126, EC 3.1.3.5). Catalysed by 5'-nucleotidase: FJK98_28295; 5'-nucleotidase: FJK98_22700.
Step 3: From the substrate of step 1: AMP => Adenosine. AMP + H2O <=> Adenosine + Orthophosphate (R00183, EC 3.1.3.5). Catalysed by 5'-nucleotidase: FJK98_28295; 5'-nucleotidase: FJK98_22700.
Step 4: Adenosine => Inosine. Adenosine + H2O <=> Inosine + Ammonia (R01560, EC 3.5.4.4). Catalysed by adenosine deaminase: FJK98_04230.
Step 5: Inosine <=> Hypoxanthine. Inosine + Orthophosphate <=> Hypoxanthine + alpha-D-Ribose 1-phosphate (R01863, EC 2.4.2.1). Catalysed by purine-nucleoside phosphorylase: deoD (FJK98_31115).
Step 6: Hypoxanthine => Xanthine. Reaction R01768 or R01769. No gene is listed for this step.
Step 7: Xanthine => Urate. Reaction R02103 or R02107. No gene is listed for this step.

Guanine ribonucleotide degradation, GMP => Urate (module M00959, partly present):
Step 1: GMP => Guanosine. GMP + H2O <=> Guanosine + Orthophosphate (R01227, EC 3.1.3.5). Catalysed by 5'-nucleotidase: FJK98_28295; 5'-nucleotidase: FJK98_22700.
Step 2: Guanosine <=> Guanine. Guanosine + Orthophosphate <=> Guanine + alpha-D-Ribose 1-phosphate (R02147, EC 2.4.2.1). Catalysed by purine-nucleoside phosphorylase: deoD.
Step 3: Guanine => Xanthine. Reaction R01676. No gene is listed for this step.
Step 4: Xanthine => Urate. Reaction R02103 or R02107. No gene is listed for this step.

Further reactions:
- Adenine <=> AMP. AMP + Diphosphate <=> Adenine + 5-Phospho-alpha-D-ribose 1-diphosphate (R00190, EC 2.4.2.7). Catalysed by adenine phosphoribosyltransferase: FJK98_00500, FJK98_10730.
- Hypoxanthine => IMP. IMP + Diphosphate <=> Hypoxanthine + 5-Phospho-alpha-D-ribose 1-diphosphate (R01132, EC 2.4.2.8). Catalysed by hypoxanthine phosphoribosyltransferase: hpt (FJK98_30580).
- GMP => IMP. IMP + Ammonia + NADP+ <=> GMP + NADPH + H+ (R01134, EC 1.7.1.7). Catalysed by GMP reductase: FJK98_04435.
- dGTP => Deoxyguanosine. dGTP + H2O <=> Deoxyguanosine + Triphosphate (R01856, EC 3.1.5.1). Catalysed by dGTPase: dgt (FJK98_10005), FJK98_25470.
- dGMP => Deoxyguanosine. dGMP + H2O <=> Deoxyguanosine + Orthophosphate (R01968, EC 3.1.3.5). Catalysed by 5'-nucleotidase: FJK98_28295; 5'-nucleotidase: FJK98_22700.
- Deoxyguanosine <=> Guanine. Deoxyguanosine + Orthophosphate <=> Guanine + 2-Deoxy-D-ribose 1-phosphate (R01969, EC 2.4.2.1). Catalysed by purine-nucleoside phosphorylase: deoD.
- Guanine => GMP. GMP + Diphosphate <=> Guanine + 5-Phospho-alpha-D-ribose 1-diphosphate (R01229, EC 2.4.2.8). Catalysed by hypoxanthine phosphoribosyltransferase: hpt.
- dGMP <=> dGDP. ATP + dGMP <=> ADP + dGDP (R02090, EC 2.7.4.8). Catalysed by guanylate kinase: FJK98_10975.
- Uracil => UMP. UMP + Diphosphate <=> Uracil + 5-Phospho-alpha-D-ribose 1-diphosphate (R00966, EC 2.4.2.9). Catalysed by uracil phosphoribosyltransferase: FJK98_04325, FJK98_14005; pyrimidine operon attenuation protein / uracil phosphoribosyltransferase: pyrR (FJK98_10930).
- UMP => Uridine. UMP + H2O <=> Uridine + Orthophosphate (R00963, EC 3.1.3.5). Catalysed by 5'-nucleotidase: FJK98_28295; 5'-nucleotidase: FJK98_22700.
- Uridine => UMP. ATP + Uridine <=> ADP + UMP (R00964, EC 2.7.1.48). Catalysed by uridine kinase: FJK98_04235.
- Uridine => UMP. GTP + Uridine <=> GDP + UMP (R00968, EC 2.7.1.48). Catalysed by uridine kinase: FJK98_04235.
- CMP => Cytidine. CMP + H2O <=> Cytidine + Orthophosphate (R00511, EC 3.1.3.5). Catalysed by 5'-nucleotidase: FJK98_28295; 5'-nucleotidase: FJK98_22700.
- Cytidine => CMP. ATP + Cytidine <=> ADP + CMP (R00513, EC 2.7.1.48). Catalysed by uridine kinase: FJK98_04235.
- CMP <=> CDP. ATP + CMP <=> ADP + CDP (R00512, EC 2.7.4.25). Catalysed by CMP/dCMP kinase: FJK98_11000, FJK98_11430.
- Cytidine => CMP. GTP + Cytidine <=> GDP + CMP (R00517, EC 2.7.1.48). Catalysed by uridine kinase: FJK98_04235.
- Cytidine => Uridine. Cytidine + H2O <=> Uridine + Ammonia (R01878, EC 3.5.4.5). Catalysed by cytidine deaminase: FJK98_04210, FJK98_10055.
- dUMP => dUDP. ATP + dUMP <=> ADP + dUDP (R02098, EC 2.7.4.9). Catalysed by dTMP kinase: FJK98_02150, FJK98_22660, FJK98_26560, tmk.
- dUMP => Deoxyuridine. dUMP + H2O <=> Deoxyuridine + Orthophosphate (R02102, EC 3.1.3.5). Catalysed by 5'-nucleotidase: FJK98_28295; 5'-nucleotidase: FJK98_22700.
- Deoxyuridine => dUMP. ATP + Deoxyuridine <=> ADP + dUMP (R02099, EC 2.7.1.21). Catalysed by thymidine kinase: FJK98_17730.
- dCMP => Deoxycytidine. dCMP + H2O <=> Deoxycytidine + Orthophosphate (R01664, EC 3.1.3.5). Catalysed by 5'-nucleotidase: FJK98_28295; 5'-nucleotidase: FJK98_22700.
- dCMP <=> dCDP. ATP + dCMP <=> ADP + dCDP (R01665, EC 2.7.4.25). Catalysed by CMP/dCMP kinase: FJK98_11000, FJK98_11430.
- Deoxycytidine => Deoxyuridine. Deoxycytidine + H2O <=> Deoxyuridine + Ammonia (R02485, EC 3.5.4.5). Catalysed by cytidine deaminase: FJK98_04210, FJK98_10055.
- dCTP => dUTP. dCTP + H2O <=> dUTP + Ammonia (R02325, EC 3.5.4.13). Catalysed by dCTP deaminase: FJK98_00460.
- dTMP => Thymidine. dTMP + H2O <=> Thymidine + Orthophosphate (R01569, EC 3.1.3.5). Catalysed by 5'-nucleotidase: FJK98_28295; 5'-nucleotidase: FJK98_22700.
- Thymidine => dTMP. ATP + Thymidine <=> ADP + dTMP (R01567, EC 2.7.1.21). Catalysed by thymidine kinase: FJK98_17730.
- Thymidine <=> Thymine. Thymidine + Orthophosphate <=> Thymine + 2-Deoxy-D-ribose 1-phosphate (R01570, EC 2.4.2.4). Catalysed by thymidine phosphorylase: FJK98_04215.
- dTTP => dTMP. dTTP + H2O <=> dTMP + Diphosphate (R11323, EC 3.6.1.-). Catalysed by nucleoside triphosphate pyrophosphatase: FJK98_04465.
- Adenosine <=> AMP. ATP + Adenosine <=> ADP + AMP (R00185, EC 2.7.1.20). Catalysed by adenosine kinase: FJK98_24280.
- Adenosine <=> Adenine. Adenosine + Orthophosphate <=> Adenine + alpha-D-Ribose 1-phosphate (R01561, EC 2.4.2.1). Catalysed by purine-nucleoside phosphorylase: deoD.
- Xanthine => Xanthosine 5'-phosphate. Xanthosine 5'-phosphate + Diphosphate <=> Xanthine + 5-Phospho-alpha-D-ribose 1-diphosphate (R02142, EC 2.4.2.8). Catalysed by hypoxanthine phosphoribosyltransferase: hpt.
- Xanthosine 5'-phosphate => Xanthosine. Xanthosine 5'-phosphate + H2O <=> Xanthosine + Orthophosphate (R02719, EC 3.1.3.5). Catalysed by 5'-nucleotidase: FJK98_28295; 5'-nucleotidase: FJK98_22700.
- Xanthosine <=> Xanthine. Xanthosine + Orthophosphate <=> Xanthine + alpha-D-Ribose 1-phosphate (R02297, EC 2.4.2.1). Catalysed by purine-nucleoside phosphorylase: deoD.
- UTP => UMP. UTP + H2O <=> UMP + Diphosphate (R00662, EC 3.6.1.-). Catalysed by nucleoside triphosphate pyrophosphatase: FJK98_04465.
- CTP => CMP. CTP + H2O <=> CMP + Diphosphate (R00515, EC 3.6.1.-). Catalysed by nucleoside triphosphate pyrophosphatase: FJK98_04465.
- XTP => Xanthosine 5'-phosphate. XTP + H2O <=> Xanthosine 5'-phosphate + Diphosphate (R02720, EC 3.6.1.66). Catalysed by XTP/dITP diphosphohydrolase: rdgB (FJK98_05920).
- dIDP <=> dITP. ATP + dIDP <=> ADP + dITP (R03530, EC 2.7.4.6). Catalysed by nucleoside-diphosphate kinase: FJK98_25910.
- dITP => 2'-Deoxyinosine 5'-phosphate. dITP + H2O <=> 2'-Deoxyinosine 5'-phosphate + Diphosphate (R03531, EC 3.6.1.66). Catalysed by XTP/dITP diphosphohydrolase: rdgB.
- 2'-Deoxyinosine 5'-phosphate => Deoxyinosine. 2'-Deoxyinosine 5'-phosphate + H2O <=> Deoxyinosine + Orthophosphate (R12958, EC 3.1.3.5). Catalysed by 5'-nucleotidase: FJK98_28295; 5'-nucleotidase: FJK98_22700.
- Deoxyinosine <=> Hypoxanthine. Deoxyinosine + Orthophosphate <=> Hypoxanthine + 2-Deoxy-D-ribose 1-phosphate (R02748, EC 2.4.2.1). Catalysed by purine-nucleoside phosphorylase: deoD.
- IDP <=> ITP. ATP + IDP <=> ADP + ITP (R00722, EC 2.7.4.6). Catalysed by nucleoside-diphosphate kinase: FJK98_25910.
- dAMP <=> dADP. ATP + dAMP <=> ADP + dADP (R01547, EC 2.7.4.3). Catalysed by adenylate kinase: FJK98_28800.
- dAMP => Deoxyadenosine. dAMP + H2O <=> Deoxyadenosine + Orthophosphate (R02088, EC 3.1.3.5). Catalysed by 5'-nucleotidase: FJK98_28295; 5'-nucleotidase: FJK98_22700.
- Deoxyadenosine => Deoxyinosine. Deoxyadenosine + H2O <=> Deoxyinosine + Ammonia (R02556, EC 3.5.4.4). Catalysed by adenosine deaminase: FJK98_04230.
- Deoxyadenosine <=> Adenine. Deoxyadenosine + Orthophosphate <=> Adenine + 2-Deoxy-D-ribose 1-phosphate (R02557, EC 2.4.2.1). Catalysed by purine-nucleoside phosphorylase: deoD.

Modules complete in this genome:
- Adenine ribonucleotide biosynthesis, IMP => ADP,ATP (M00049)
- Guanine ribonucleotide biosynthesis, IMP => GDP,GTP (M00050)
- Pyrimidine ribonucleotide biosynthesis, UMP => UDP/UTP,CDP/CTP (M00052)
- Deoxyribonucleotide biosynthesis, ADP/GDP/CDP/UDP => dATP/dGTP/dCTP/dUTP (M00053)
